One subsystem of AGORA2 Salmonella enterica subsp enterica serovar Newport str CVM 35202, a genome-scale metabolic model of Salmonella enterica subsp enterica serovar Newport str CVM 35202, version 2.01: 11 reactions and 2 genes.

reaction | equation | compartment | EC | gene rule | PMID
5-aminosalicylic acid acetylation | 5-Aminosalicylic Acid (Mesalamine) + Acetyl-CoA => N-Acetyl-5-Aminosalicylic Acid + CoA | cytosol | - | 796734.3.1280_48.peg | -
Chloramphenicol Microbiota nitroreduction, periplasmatic | Chloramphenicol [periplasm] + H+ [cytosol] + NADPH [cytosol] <=> H2O [cytosol] + NADP+ [cytosol] + Nitrosochloramphenicol [periplasm] | several | - | - | -
Cytochrome Cbb3 oxidase (Ubiquinol), periplasmatic | 4 H+ [cytosol] + 0.5 O2 [cytosol] + Ubiquinol-8 [cytosol] => H2O [cytosol] + 4 H+ [periplasm] + Ubiquinone-8 [cytosol] | several | - | - | -
Clonazepam Microbiota nitroreduction, periplasmatic | Clonazepam [periplasm] + 3 H+ [cytosol] + 3 NADPH [cytosol] <=> 7-Aminoclonazepam [periplasm] + 2 H2O [cytosol] + 3 NADP+ [cytosol] | several | - | - | -
Cytosine Deaminase (5-Fluorocytosine) | 5-Fluorocytosine + H2O + H+ => 5-Fluorouracil + Ammonium | cytosol | - | 796734.3.1707.peg | -
H+/K+ Gastric/Non-Gastric P-ATPase And ABC ATPase, periplasmatic | ATP [cytosol] + H2O [cytosol] + potassium [periplasm] => ADP [cytosol] + H+ [periplasm] + potassium [cytosol] + phosphate [cytosol] | several | 3.6.3.10, 3.6.3.12 | - | -
5-aminosalicylic acid acetylation | Acetyl-CoA + Isoniazid <=> N-Acetylisoniazid + CoA | cytosol | - | 796734.3.1280_48.peg | -
Nitrazepam Microbiota nitroreduction, periplasmatic | 3 H+ [periplasm] + 3 NADPH [cytosol] + Nitrazepam, Benzalin, Neozepam [periplasm] <=> 7-Amino Nitrozepam [periplasm] + 2 H2O [periplasm] + 3 NADP+ [cytosol] | several | - | - | -
Selenate reductase (2-demethylmenaquinone), periplasmatic | 2-Demethylmenaquinol 8 [cytosol] + selenate [periplasm] => 2-Demethylmenaquinone 8 [cytosol] + H2O [periplasm] + selenite [periplasm] | several | - | - | -
Selenate reductase (Menaquinol), periplasmatic | Menaquinol 8 [cytosol] + selenate [periplasm] => H2O [periplasm] + Menaquinone 8 [cytosol] + selenite [periplasm] | several | - | - | -
NAD(P) transhydrogenase, periplasmatic | 2 H+ [periplasm] + NADH [cytosol] + NADP+ [cytosol] => 2 H+ [cytosol] + NAD+ [cytosol] + NADPH [cytosol] | several | 1.6.1.1 | - | -

Genes: 796734.3.1280_48.peg, 796734.3.1707.peg

Subsystem: Drug metabolism